GCF_000203855.3_ASM20385v3_genomic (zimmmermann-kogadeeva-group/GEMsembler): mevalonate pathway III (archaea)
Organism: an organism or community that the file does not name
6 reactions and 3 genes.

reaction | equation | compartment | EC | gene rule | PMID
rxn00178_c0: Acetyl-CoA:acetyl-CoA C-acetyltransferase | 2 Acetyl-CoA <-> CoA + Acetoacetyl-CoA | cytosol | 2.3.1.16, 2.3.1.9 | - | -
rxn01454_c0: acetyl-CoA:acetoacetyl-CoA C-acetyltransferase (thioester-hydrolysing, carboxymethyl-forming) | H2O + Acetyl-CoA + Acetoacetyl-CoA -> H+ + CoA + HMG-CoA | cytosol | 2.3.3.10, 4.1.3.5 | NC_004567.2_1866872_1865721 | -
rxn01501_c0: (R)-Mevalonate:NADP+ oxidoreductase (CoA acylating) | 2 H+ + 2 NADPH + HMG-CoA -> 2 NADP + CoA + Mevalonic acid | cytosol | 1.1.1.34 | NC_004567.2_401630_402781 | -
rxn00830_c0: Isopentenyl-diphosphate delta3-delta2-isomerase | Isopentenyldiphosphate <-> DMAPP | cytosol | 5.3.3.2 | NC_004567.2_1570859_1569909 | -
rxn00874_c0: butanoyl-CoA:acetyl-CoA C-butanoyltransferase | Acetyl-CoA + Butyryl-CoA <-> CoA + 3-Oxohexanoyl-CoA | cytosol | 2.3.1.16, 2.3.1.9 | - | -
rxn13773_c0: Isopentenyl phosphate isomerase | Isopentenyl phosphate <-> DMAP | cytosol | 5.3.3.2 | NC_004567.2_1570859_1569909 | -